Path2Models BMID000000140596: Histidine metabolism
Organism: Olsenella uli (strain ATCC 49627 / DSM 7084 / CIP 109912 / JCM 12494 / VPI D76D-27C)
11 reactions and 18 genes.
The model assigns no subsystems; reactions are grouped by the KEGG pathway of their KEGG reaction, so a group may be only a fragment of its pathway. Arrows are two-way because the pipeline did not curate directions.

- ATP + 5-phosphoribosyl diphosphate <-> diphosphate(3-) + 1-(5-phospho-D-ribosyl)-ATP in the intracellular. 1-(5-phospho-D-ribosyl)-ATP:diphosphate phospho-alpha-D-ribosyl-transferase (EC 2.4.2.17), encoded by hisG [Olsu_1301] or MetaCyc_GHMD_1335_MONOMER. KEGG R01071.
- H(+) + diphosphate(3-) + 1-(5-phosphoribosyl)-5'-AMP <-> 1-(5-phospho-D-ribosyl)-ATP + H2O in the intracellular. Phosphoribosyl-ATP pyrophosphohydrolase (EC 3.6.1.31), encoded by MetaCyc_GHMD_1326_MONOMER. KEGG R04035.
- 3-(imidazol-4-yl)-2-oxopropyl phosphate(2-) + L-glutamate <-> L-histidinol phosphate(1-) + 2-oxoglutarate in the intracellular. 5-Amino-2-oxopentanoate:2-oxoglutarate aminotransferase (EC 2.6.1.9), encoded by hisC [Olsu_1299] or MetaCyc_GHMD_1333_MONOMER. KEGG R03243.
- L-histidinol(1+) + phosphate <-> L-histidinol phosphate(1-) + H2O in the intracellular. L-Histidinol-phosphate phosphohydrolase (EC 3.1.3.15), encoded by OLSU_RS06965 [Olsu_1392] or MetaCyc_GHMD_1332_MONOMER. KEGG R03013.
- 3-(imidazol-4-yl)-2-oxopropyl phosphate(2-) + H2O <-> D-erythro-1-(imidazol-4-yl)glycerol 3-phosphate(2-) in the intracellular. D-erythro-1-(Imidazol-4-yl)glycerol 3-phosphate hydro-lyase (EC 4.2.1.19), encoded by hisB [Olsu_1298] or MetaCyc_GHMD_1332_MONOMER. KEGG R03457.
- H(+) + D-erythro-1-(imidazol-4-yl)glycerol 3-phosphate(2-) + 5-amino-1-(5-phospho-D-ribosyl)imidazole-4-carboxamide(2-) + L-glutamate <-> 5-[(5-phospho-1-deoxy-D-ribulos-1-ylimino)methylamino]-1-(5-phospho-D-ribosyl)imidazole-4-carboxamide + L-glutamine zwitterion in the intracellular. R04558 (EC 2.4.2.-, 4.1.3.-), encoded by hisF [Olsu_1295] or hisH [Olsu_1297] or MetaCyc_GHMD_1329_MONOMER or MetaCyc_GHMD_1331_MONOMER. KEGG R04558.
- 1-(5-phospho-D-ribosyl)-5-[(5-phospho-D-ribosylamino)methylideneamino]imidazole-4-carboxamide(4-) <-> 5-[(5-phospho-1-deoxy-D-ribulos-1-ylimino)methylamino]-1-(5-phospho-D-ribosyl)imidazole-4-carboxamide in the intracellular. N-(5'-Phospho-D-ribosylformimino)-5-amino-1- (5''-phospho-D-ribosyl)-4-imidazolecarboxamide ketol-isomerase (EC 5.3.1.16), encoded by OLSU_RS06495 [Olsu_1296] or MetaCyc_GHMD_1330_MONOMER. KEGG R04640.
- H(+) + S-adenosyl-L-homocysteine + N(pros)-methyl-L-histidine <-> L-histidine zwitterion + S-adenosyl-L-methionine in the intracellular. S-adenosyl-L-methionine:L-histidine N-methyltransferase (EC 2.1.1.-), encoded by rlmD [Olsu_0042] or rlmD [Olsu_0834] or OLSU_RS05235 [Olsu_1044]. KEGG R01159.
- H2O + L-histidinal + NAD(+) <-> 2 H(+) + NADH(2-) + L-histidine zwitterion in the intracellular. L-histidinal:NAD+ oxidoreductase (EC 1.1.1.23), encoded by hisD [Olsu_1300] or MetaCyc_GHMD_1334_MONOMER. KEGG R01163.
- H(+) + NADH(2-) + L-histidinal <-> L-histidinol(1+) + NAD(+) in the intracellular. L-Histidinol:NAD+ oxidoreductase (EC 1.1.1.23), encoded by hisD [Olsu_1300] or MetaCyc_GHMD_1334_MONOMER. KEGG R03012.
- 1-(5-phospho-D-ribosyl)-5-[(5-phospho-D-ribosylamino)methylideneamino]imidazole-4-carboxamide(4-) <-> 1-(5-phosphoribosyl)-5'-AMP + H2O in the intracellular. 1-(5-phospho-D-ribosyl)-AMP 1,6-hydrolase (EC 3.5.4.19), encoded by MetaCyc_GHMD_1326_MONOMER. KEGG R04037.

Genes: hisG, MetaCyc_GHMD_1335_MONOMER, hisD, MetaCyc_GHMD_1334_MONOMER, OLSU_RS06965, MetaCyc_GHMD_1332_MONOMER, hisC, MetaCyc_GHMD_1333_MONOMER, hisB, OLSU_RS06495, MetaCyc_GHMD_1330_MONOMER, hisF, hisH, MetaCyc_GHMD_1329_MONOMER, MetaCyc_GHMD_1331_MONOMER, rlmD, OLSU_RS05235, MetaCyc_GHMD_1326_MONOMER